Path2Models BMID000000142708: Cyanoamino acid metabolism
Organism: Oligotropha carboxidovorans (strain ATCC 49405 / DSM 1227 / OM5)
6 reactions and 12 genes.
The model assigns no subsystems; reactions are grouped by the KEGG pathway of their KEGG reaction, so a group may be only a fragment of its pathway. Arrows are two-way because the pipeline did not curate directions.

1. 5,10-Methylenetetrahydrofolate:glycine hydroxymethyltransferase, EC 2.1.2.1
   (6R)-5,10-methylenetetrahydrofolate + H2O + glycine <=> L-serine + (6S)-5,6,7,8-tetrahydrofolate  (intracellular)
   Genes: OCA5_c21580 or OCA5_c25490 or MetaCyc_GJPZ_2158_MONOMER

2. (5-Glutamyl)-peptide:amino-acid 5-glutamyltransferase, EC 2.3.2.2
   H2O + gamma-Glutamyl-beta-cyanoalanine <=> H(+) + 3-cyano-L-alaninate + L-glutamate  (intracellular)
   Genes: OCA5_c01880 or OCA5_c07600 or OCA5_c11190 or OCA5_c22620 or OCA5_c33200

3. gamma-Glutamyl-beta-aminopropiononitrile amidohydrolase, EC 2.3.2.2
   H2O + gamma-glutamyl-beta-aminopropiononitrile <=> β-aminopropionitrile + L-glutamate  (intracellular)
   Genes: OCA5_c01880 or OCA5_c07600 or OCA5_c11190 or OCA5_c22620 or OCA5_c33200

4. Formamide amidohydrolase, EC 3.5.1.49
   formamide + H2O <=> NH4(+) + formate  (intracellular)
   Genes: OCA5_c10110 or MetaCyc_GJPZ_1011_MONOMER

5. L-aspartate:ammonia ligase (AMP-forming), EC 6.3.1.1, 6.3.5.4
   H(+) + diphosphate(3-) + AMP + L-asparagine zwitterion <=> NH4(+) + ATP + L-aspartate(1-)  (intracellular)
   Genes: OCA5_c06470 or MetaCyc_GJPZ_647_MONOMER

6. L-Asparagine amidohydrolase, EC 3.5.1.1, 3.5.1.38, 3.5.5.4
   NH4(+) + L-aspartate(1-) <=> L-asparagine zwitterion + H2O  (intracellular)
   Genes: OCA5_c06470

Genes: OCA5_c21580, OCA5_c25490, MetaCyc_GJPZ_2158_MONOMER, OCA5_c01880, OCA5_c07600, OCA5_c11190, OCA5_c22620, OCA5_c33200, OCA5_c10110, MetaCyc_GJPZ_1011_MONOMER, OCA5_c06470, MetaCyc_GJPZ_647_MONOMER